Transport, extracellular in Saccharomyces cerevisiae S288C
Subsystem of lgmncmodiMM904_NADcorrected_1127_MTHFDi (tlawrence3/Tasmanian-Devil), a genome-scale metabolic model of Saccharomyces cerevisiae S288C. It holds 32 reactions and 45 genes.
The model file names no subsystems; reactions are grouped by the subsystem or pathway that their identifiers have in BiGG, VMH, KEGG or MetaCyc, so a group may be only a fragment of its pathway.

1. 3 methylbutanal transport  extracellular (3MBALDt)
   3_Methylbutanal [cytosol] <=> 3_Methylbutanal [extracellular space]

2. 3mop reversible trasport (3MOPt)
   S 3 Methyl 2 oxopentanoate [extracellular space] <=> S 3 Methyl 2 oxopentanoate [cytosol]

3. Acetaldehyde reversible transport (ACALDt)
   Acetaldehyde [extracellular space] <=> Acetaldehyde [cytosol]

4. Acetate reversible transport via proton symport (ACt2r)
   Acetate [extracellular space] <=> Acetate [cytosol]
   Genes: BPH1 [YCR032W]

5. Acetate transporter (ACtr)
   Acetate [extracellular space] <=> Acetate [cytosol]
   Genes: ADY2 [YCR010C]

6. Adenine transport in via proton symport (ADEt2)
   Adenine [extracellular space] => Adenine [cytosol]
   Genes: FCY2 [YER056C] or FCY21 [YER060W] or FCY22 [YER060W-A] or TPN1 [YGL186C]

7. L alanine reversible transport via proton symport (ALAt2r)
   L_Alanine [extracellular space] <=> L_Alanine [cytosol]
   Genes: GAP1 [YKR039W] or DIP5 [YPL265W]

8. L arganine reversible transport via proton symport (ARGt2r)
   L_Arginine [extracellular space] <=> L_Arginine [cytosol]
   Genes: GAP1 [YKR039W] or CAN1 [YEL063C] or ALP1 [YNL270C]

9. CO2 transporter via diffusion (CO2t)
   CO2 [extracellular space] <=> CO2 [cytosol]

10. L cysteine reversible transport via proton symport (CYSt2r)
   L_Cysteine [extracellular space] <=> L_Cysteine [cytosol]
   Genes: GAP1 [YKR039W] or GNP1 [YDR508C] or BAP3 [YDR046C]

11. Formate transport via diffusion (FORt)
   Formate [extracellular space] <=> Formate [cytosol]

12. Glycoaldehydye reversible transport (GCALDt)
   Glycolaldehyde [extracellular space] <=> Glycolaldehyde [cytosol]

13. Glucose transport  uniport (GLCt1)
   D_Glucose [extracellular space] => D_Glucose [cytosol]
   Genes: HXT4 [YHR092C] or GAL2 [YLR081W] or HXT11 [YOL156W] or STL1 [YDR536W] or HXT1 [YHR094C] or HXT13 [YEL069C] or HXT15 [YDL245C] or HXT16 [YJR158W] or HXT10 [YFL011W] or HXT17 [YNR072W] or HXT2 [YMR011W] or HXT3 [YDR345C] or HXT5 [YHR096C] or HXT6 [YDR343C] or HXT7 [YDR342C] or HXT8 [YJL214W] or HXT9 [YJL219W]

14. Glyoxylate transport (GLXt)
   Glyoxylate [cytosol] <=> Glyoxylate [extracellular space]

15. Glycine reversible transport via proton symport (GLYt2r)
   Glycine [extracellular space] <=> Glycine [cytosol]
   Genes: GAP1 [YKR039W] or DIP5 [YPL265W]

16. Guanosine transport in via proton symport (GSNt2)
   Guanosine [extracellular space] => Guanosine [cytosol]

17. L lysine reversible transport via proton symport (LYSt2r)
   L_Lysine [extracellular space] <=> L_Lysine [cytosol]
   Genes: LYP1 [YNL268W] or GAP1 [YKR039W]

18. L methionine reversible transport via proton symport (METt2r)
   L_Methionine [extracellular space] <=> L_Methionine [cytosol]
   Genes: GAP1 [YKR039W] or GNP1 [YDR508C] or MUP1 [YGR055W] or MUP3 [YHL036W]

19. Nicotinic acid transport (NACt)
   Nicotinate [extracellular space] <=> Nicotinate [cytosol]
   Genes: TNA1 [YGR260W]

20. Oxaloacetate transport (OAAt), EC 5.3.2.2
   Oxaloacetate [cytosol] <=> Oxaloacetate [extracellular space]

21. Pantothenate reversible transport via proton symport (PNTOt2)
   R Pantothenate [extracellular space] <=> R Pantothenate [cytosol]
   Genes: FEN2 [YCR028C]

22. L proline reversible transport via proton symport (PROt2r)
   L_Proline [extracellular space] <=> L_Proline [cytosol]
   Genes: GAP1 [YKR039W] or PUT4 [YOR348C]

23. Thiamine transport in via proton symport (THMt2)
   Thiamin [extracellular space] => Thiamin [cytosol]
   Genes: THI7 [YLR237W] or NRT1 [YOR071C] or THI72 [YOR192C]

24. Urea reversible transport via proton symport  2 H (UREA2t2)
   Urea [extracellular space] <=> Urea [cytosol]
   Genes: DUR3 [YHL016C]

25. Uridine transport in via proton symport (URIt2)
   Uridine [extracellular space] => Uridine [cytosol]
   Genes: FUI1 [YBL042C] or FUN26 [YAL022C]

26. Xanthosine transport in via proton symport (XTSNt2)
   Xanthosine [extracellular space] => Xanthosine [cytosol]

27. Alpha ketoglutaratemalate transporter (AKGMAL)
   2_Oxoglutarate [cytosol] + L_Malate [extracellular space] <=> 2_Oxoglutarate [extracellular space] + L_Malate [cytosol]

28. 2 oxoglutarate reversible transport via symport (AKGt2r)
   2_Oxoglutarate [extracellular space] <=> 2_Oxoglutarate [cytosol]

29. Glycerol transport via channel (GLYCt)
   Glycerol [cytosol] <=> Glycerol [extracellular space]
   Genes: FPS1 [YLL043W]

30. Glycerol transport via symport (GLYCt2)
   Glycerol [extracellular space] => Glycerol [cytosol]
   Genes: GUP1 [YGL084C] or GUP2 [YPL189W]

31. Pyruvate exchange  diffusion (PYRt)
   Pyruvate [cytosol] => Pyruvate [extracellular space]

32. Pyruvate transport in via proton symport (PYRt2)
   Pyruvate [extracellular space] => Pyruvate [cytosol]
   Genes: JEN1 [YKL217W]

Genes: BPH1, ADY2, FCY2, FCY21, FCY22, TPN1, GAP1, DIP5, CAN1, ALP1, GNP1, BAP3, HXT4, GAL2, HXT11, STL1, HXT1, HXT13, HXT15, HXT16, HXT10, HXT17, HXT2, HXT3, HXT5, HXT6, HXT7, HXT8, HXT9, FPS1, GUP1, GUP2, LYP1, MUP1, MUP3, TNA1, FEN2, PUT4, JEN1, THI7, NRT1, THI72, DUR3, FUI1, FUN26